Exchange/demand reaction in Bacteroides fragilis 638R
Subsystem of Bacteroides fragilis 638R (maitevs/proyecto_redes), a genome-scale metabolic model of Bacteroides fragilis 638R. It holds 3 reactions and 97 genes.
The model file names no subsystems; reactions are grouped by the subsystem or pathway that their identifiers have in BiGG, VMH, KEGG or MetaCyc, so a group may be only a fragment of its pathway.

1. DNA replication (dreplication)
   -> DNA replication  (cytosol)
   Genes: 862962_26_peg_2515 and 862962_26_peg_300 and (862962_26_peg_249 or 862962_26_peg_4374 or 862962_26_peg_3952) and 862962_26_peg_2498 and 862962_26_peg_708 and 862962_26_peg_1583 and 862962_26_peg_4115 and 862962_26_peg_4703 and 862962_26_peg_4496 and 862962_26_peg_3837 and 862962_26_peg_3195 and (862962_26_peg_2617 or 862962_26_peg_1360) and 862962_26_peg_2955 and 862962_26_peg_4248 and 862962_26_peg_2506 and 862962_26_peg_416

2. Protein biosynthesis (pbiosynthesis)
   -> Protein biosynthesis  (cytosol)
   Genes: 862962_26_peg_3771 and 862962_26_peg_4201 and 862962_26_peg_4200 and 862962_26_peg_4205 and 862962_26_peg_4215 and 862962_26_peg_3853 and 862962_26_peg_149 and 862962_26_peg_4203 and 862962_26_peg_4213 and 862962_26_peg_4214 and 862962_26_peg_3270 and 862962_26_peg_4023 and 862962_26_peg_1704 and 862962_26_peg_4044 and 862962_26_peg_2657 and 862962_26_peg_1010 and 862962_26_peg_4220 and 862962_26_peg_4209 and 862962_26_peg_4743 and 862962_26_peg_4019 and 862962_26_peg_4239 and 862962_26_peg_4193 and 862962_26_peg_3231 and 862962_26_peg_65 and 862962_26_peg_1429 and 862962_26_peg_4198 and 862962_26_peg_3897 and 862962_26_peg_2481 and 862962_26_peg_4021 and 862962_26_peg_4212 and 862962_26_peg_511 and 862962_26_peg_4020 and 862962_26_peg_4231 and 862962_26_peg_2533 and 862962_26_peg_1706 and 862962_26_peg_4109 and 862962_26_peg_1008 and 862962_26_peg_4194 and 862962_26_peg_4216 and 862962_26_peg_3854 and 862962_26_peg_4208 and 862962_26_peg_4207 and 862962_26_peg_2432 and 862962_26_peg_4221 and 862962_26_peg_4664 and 862962_26_peg_4211 and 862962_26_peg_4206 and 862962_26_peg_4202 and 862962_26_peg_4199 and 862962_26_peg_3390 and 862962_26_peg_759 and 862962_26_peg_4244 and 862962_26_peg_1051 and 862962_26_peg_4232 and 862962_26_peg_4204 and 862962_26_peg_4540 and 862962_26_peg_4217 and 862962_26_peg_4210 and 862962_26_peg_301 and 862962_26_peg_4192 and 862962_26_peg_3852 and 862962_26_peg_4230 and 862962_26_peg_4499 and 862962_26_peg_4218 and 862962_26_peg_574 and 862962_26_peg_2532 and 862962_26_peg_2822 and 862962_26_peg_4190 and 862962_26_peg_1009

3. RNA transcription (rtranscription)
   -> RNA transcription  (cytosol)
   Genes: 862962_26_peg_3602 and 862962_26_peg_2852 and 862962_26_peg_62 and 862962_26_peg_4191 and 862962_26_peg_2505 and 862962_26_peg_4228 and 862962_26_peg_167 and 862962_26_peg_4229 and 862962_26_peg_275

Genes: 862962_26_peg_2515, 862962_26_peg_300, 862962_26_peg_249, 862962_26_peg_4374, 862962_26_peg_3952, 862962_26_peg_2498, 862962_26_peg_708, 862962_26_peg_1583, 862962_26_peg_4115, 862962_26_peg_4703, 862962_26_peg_4496, 862962_26_peg_3837, 862962_26_peg_3195, 862962_26_peg_2617, 862962_26_peg_1360, 862962_26_peg_2955, 862962_26_peg_4248, 862962_26_peg_2506, 862962_26_peg_416, 862962_26_peg_3771, 862962_26_peg_4201, 862962_26_peg_4200, 862962_26_peg_4205, 862962_26_peg_4215, 862962_26_peg_3853, 862962_26_peg_149, 862962_26_peg_4203, 862962_26_peg_4213, 862962_26_peg_4214, 862962_26_peg_3270, 862962_26_peg_4023, 862962_26_peg_1704, 862962_26_peg_4044, 862962_26_peg_2657, 862962_26_peg_1010, 862962_26_peg_4220, 862962_26_peg_4209, 862962_26_peg_4743, 862962_26_peg_4019, 862962_26_peg_4239, 862962_26_peg_4193, 862962_26_peg_3231, 862962_26_peg_65, 862962_26_peg_1429, 862962_26_peg_4198, 862962_26_peg_3897, 862962_26_peg_2481, 862962_26_peg_4021, 862962_26_peg_4212, 862962_26_peg_511, 862962_26_peg_4020, 862962_26_peg_4231, 862962_26_peg_2533, 862962_26_peg_1706, 862962_26_peg_4109, 862962_26_peg_1008, 862962_26_peg_4194, 862962_26_peg_4216, 862962_26_peg_3854, 862962_26_peg_4208, 862962_26_peg_4207, 862962_26_peg_2432, 862962_26_peg_4221, 862962_26_peg_4664, 862962_26_peg_4211, 862962_26_peg_4206, 862962_26_peg_4202, 862962_26_peg_4199, 862962_26_peg_3390, 862962_26_peg_759, 862962_26_peg_4244, 862962_26_peg_1051, 862962_26_peg_4232, 862962_26_peg_4204, 862962_26_peg_4540, 862962_26_peg_4217, 862962_26_peg_4210, 862962_26_peg_301, 862962_26_peg_4192, 862962_26_peg_3852, 862962_26_peg_4230, 862962_26_peg_4499, 862962_26_peg_4218, 862962_26_peg_574, 862962_26_peg_2532, 862962_26_peg_2822, 862962_26_peg_4190, 862962_26_peg_1009, 862962_26_peg_3602, 862962_26_peg_2852, 862962_26_peg_62, 862962_26_peg_4191, 862962_26_peg_2505, 862962_26_peg_4228, 862962_26_peg_167, 862962_26_peg_4229, 862962_26_peg_275